agita_genomic (mishakula-group/Dechloromonas_agitata_GSM): glycine betaine degradation II (mammalian)
Organism: an organism or community that the file does not name
3 reactions and 2 genes.

- Homocysteine-c0 + BET-c0 -> L-Methionine-c0 + Dimethylglycine-c0 in the cytosol. Trimethylaminoacetate:L-homosysteine S-methyltransferase (EC 2.1.1.5), encoded by NZ_KI912532_1_830171_833677.
- H2O-c0 + Glycine-c0 + 5-10-Methylenetetrahydrofolate <-> L-Serine-c0 + Tetrahydrofolate in the cytosol. 5,10-Methylenetetrahydrofolate:glycine hydroxymethyltransferase (EC 2.1.2.1), encoded by NZ_KI912532_1_1529234_1530475.
- L-Serine-c0 + H4MPT-c0 -> H2O-c0 + Glycine-c0 + 5,10-Methylenetetrahydromethanopterin in the cytosol. 5,10-methylenetetrahydromethanopterin:glycine hydroxymethyltransferase (EC 2.1.2.1), encoded by NZ_KI912532_1_1529234_1530475. Closed in the default model.

Genes: NZ_KI912532_1_1529234_1530475, NZ_KI912532_1_830171_833677